AGORA2 Salmonella enterica subsp enterica serovar Enteritidis str CHS44: Vitamin A metabolism
Organism: Salmonella enterica subsp enterica serovar Enteritidis str CHS44
4 reactions and 10 genes.

1. Retinol Dehydrogenase (All-Trans) (RDH1), EC 1.1.1.1, 1.1.1.105
   NAD+ + All-trans-Retinol <=> H+ + NADH + All-trans-Retinal  (cytosol)
   Genes: WP_000152558.1 or WP_000864924.1 or SEECHS44_RS40935 or WP_000645184.1 or SEECHS44_RS41510 or SEECHS44_RS27265
   Rhea 21287; KEGG R02124; MetaNetX MNXR103439

2. Retinol Isomerase (11-Cis) (RETI1), EC 5.2.1.7
   All-trans-Retinol <=> 11-cis-retinol  (cytosol)
   Genes: WP_001216335.1
   MetaNetX MNXR104002

3. Long-Chain-Alcohol O-Fatty-Acyltransferase (HMR_6671), EC 2.3.1.75, 2.3.1.76, 2.3.1.135
   Palmitoyl-CoA (n-C16:0CoA) + 11-cis-retinol <=> 11-Cis-Retinyl-Palmitate + CoA  (cytosol)
   Genes: WP_000582935.1 or SEECHS44_RS32240 or WP_000086692.1
   KEGG R08381

4. Acyl-CoA:retinol O-acyltransferase (RTNLAT)
   Acyl coenzyme A + All-trans-Retinol <=> Retinyl Ester + CoA + H+  (cytosol)
   Genes: WP_000582935.1 or WP_000086692.1 or SEECHS44_RS32240